Pentose and glucuronate interconversions in Leuconostoc gasicomitatum (strain DSM 15947 / CECT 5767 / JCM 12535 / LMG 18811 / TB1-10)
Subsystem of Path2Models BMID000000140265, a genome-scale metabolic model of Leuconostoc gasicomitatum (strain DSM 15947 / CECT 5767 / JCM 12535 / LMG 18811 / TB1-10). It holds 10 reactions and 18 genes.
The model assigns no subsystems; reactions are grouped by the KEGG pathway of their KEGG reaction, so a group may be only a fragment of its pathway. Arrows are two-way because the pipeline did not curate directions.

reaction | equation | compartment | EC | gene rule | PMID
MNXR4653_i: D-Ribulose-5-phosphate 3-epimerase | D-xylulose 5-phosphate(2-) ⇌ D-ribulose 5-phosphate(2-) | intracellular | 5.1.3.1 | rpe [LEGAS_1286] or MetaCyc_GHH1_1768_MONOMER | -
MNXR3177_i: 3-dehydro-L-gulonate-6-phosphate carboxy-lyase | H(+) + 3-dehydro-L-gulonate 6-phosphate ⇌ L-xylulose 5-phosphate(2-) + CO(2) | intracellular | 4.1.1.85 | LEGAS_RS09065 [LEGAS_1794] or MetaCyc_GHH1_1943_MONOMER | -
MNXR5347_i: L-ribulose-5-phosphate 3-epimerase | L-xylulose 5-phosphate(2-) ⇌ L-ribulose 5-phosphate(2-) | intracellular | 5.-.-.-, 5.1.3.1, 5.1.3.22 | LEGAS_RS09060 [LEGAS_1793] or MetaCyc_GHH1_1944_MONOMER | -
MNXR4588_i: L-ribulose-5-phosphate 4-epimerase | D-xylulose 5-phosphate(2-) ⇌ L-ribulose 5-phosphate(2-) | intracellular | 5.1.3.4 | LEGAS_RS01345 [LEGAS_0273] or LEGAS_RS09055 [LEGAS_1792] or MetaCyc_GHH1_1057_MONOMER or MetaCyc_GHH1_1945_MONOMER | -
MNXR765_i: L-Arabinose aldose-ketose-isomerase | L-arabinopyranose ⇌ L-Ribulose | intracellular | 5.3.1.4 | araA [LEGAS_0270] | -
MNXR35620_i: ATP:D-xylulose 5-phosphotransferase | H(+) + D-xylulose 5-phosphate(2-) + ADP ⇌ ATP + D-Xylulose | intracellular | 2.7.1.17 | xylB [LEGAS_0194] | -
MNXR32596_i: D-xylose aldose-ketose-isomerase | D-xylose ⇌ D-Xylulose | intracellular | 5.3.1.5 | xylA [LEGAS_0193] | -
MNXR37123_i: UTP:alpha-D-glucose-1-phosphate uridylyltransferase | H(+) + diphosphate(3-) + UDP-D-glucose(2-) ⇌ H(+) + UTP (3-) + alpha-D-glucose 1-phosphate(2-) | intracellular | 2.7.7.9 | galU [LEGAS_0661] or MetaCyc_GHH1_1295_MONOMER | -
MNXR6834_i: 2-Dehydro-3-deoxy-D-gluconate:NAD+ 5-oxidoreductase | H(+) + NADH(2-) + 3-deoxy-D-glycero-hexo-2,5-diulosonate ⇌ 2-dehydro-3-deoxy-D-gluconate + NAD(+) | intracellular | 1.1.1.125, 1.1.1.127 | LEGAS_RS00380 [LEGAS_0077] or LEGAS_RS05030 [LEGAS_1010] | -
MNXR5727_i: 2,5-dioxopentanoate:NADP+ 5-oxidoreductase | H2O + NADP(+) + 2,5-dioxopentanoate ⇌ 2 H(+) + 2-oxoglutarate + NADPH | intracellular | 1.2.1.-, 1.2.1.26, 1.2.1.3 | LEGAS_RS04760 [LEGAS_0957] | -